Pentose Phosphate Pathway in Escherichia coli (genome 562.13775)
Subsystem of BiGGr 562_13775, a genome-scale metabolic model of Escherichia coli (genome 562.13775). It holds 12 reactions and 13 genes.
The model file names no subsystems; reactions are grouped by the subsystem or pathway that their identifiers have in BiGG, VMH, KEGG or MetaCyc, so a group may be only a fragment of its pathway.

- D-glucopyranose 6-phosphate(2-) + NADP(3-) ⇌ 6-O-phosphonato-D-glucono-1,5-lactone(2-) + hydron + NADPH(4-) in the cytosol. glucose 6-phosphate dehydrogenase (EC 1.1.1.363, 1.1.1.49), encoded by MHMAGNFE_00410.
- 6-O-phosphonato-D-glucono-1,5-lactone(2-) + H2O → 6-phosphonatooxy-D-gluconate + hydron in the cytosol. 6-phosphogluconolactonase (EC 3.1.1.31), encoded by MHMAGNFE_03844.
- 6-phosphonatooxy-D-gluconate → 2-dehydro-3-deoxy-6-phosphonato-D-gluconate(3-) + H2O in the cytosol. 6-phosphogluconate dehydratase (EC 4.2.1.12), encoded by MHMAGNFE_00409.
- 2-dehydro-3-deoxy-6-phosphonato-D-gluconate(3-) → glyceraldehyde 3-phosphate(2-) + pyruvate in the cytosol. 2-dehydro-3-deoxy-phosphogluconate aldolase (EC 4.1.2.14, 4.1.2.55), encoded by MHMAGNFE_00408.
- glyceraldehyde 3-phosphate(2-) + sedoheptulose 7-phosphate(2-) ⇌ D-erythrose 4-phosphate(2-) + beta-D-fructofuranose 6-phosphate(2-) in the cytosol. transaldolase (EC 2.2.1.2), encoded by MHMAGNFE_03110 or MHMAGNFE_01046.
- sedoheptulose 1,7-bisphosphate(4-) ⇌ glycerone phosphate(2-) + D-erythrose 4-phosphate(2-) in the cytosol. Sedoheptulose 1,7-bisphosphate D-glyceraldehyde-3-phosphate-lyase (EC 4.1.2, 4.1.2.13), encoded by MHMAGNFE_01558.
- D-erythrose 4-phosphate(2-) + D-xylulose 5-phosphate(2-) ⇌ beta-D-fructofuranose 6-phosphate(2-) + glyceraldehyde 3-phosphate(2-) in the cytosol. transketolase (EC 2.2.1.1), encoded by MHMAGNFE_01572 or MHMAGNFE_01047.
- D-ribofuranose 5-phosphate(2-) + D-xylulose 5-phosphate(2-) ⇌ glyceraldehyde 3-phosphate(2-) + sedoheptulose 7-phosphate(2-) in the cytosol. transketolase (EC 2.2.1.1), encoded by MHMAGNFE_01572 or MHMAGNFE_01047.
- ATP(4-) + sedoheptulose 7-phosphate(2-) → ADP(3-) + hydron + sedoheptulose 1,7-bisphosphate(4-) in the cytosol. phosphofructokinase (s7p) (EC 2.7.1, 2.7.1.11), encoded by MHMAGNFE_02626.
- 6-phosphonatooxy-D-gluconate + NADP(3-) → CO2 + NADPH(4-) + D-ribulose 5-phosphate(2-) in the cytosol. phosphogluconate dehydrogenase (EC 1.1.1.351, 1.1.1.44), encoded by MHMAGNFE_00585.
- D-ribulose 5-phosphate(2-) ⇌ D-xylulose 5-phosphate(2-) in the cytosol. ribulose 5-phosphate 3-epimerase (EC 5.1.3.1), encoded by MHMAGNFE_02011.
- D-ribofuranose 5-phosphate(2-) ⇌ D-ribulose 5-phosphate(2-) in the cytosol. ribose-5-phosphate isomerase (EC 5.3.1.6), encoded by MHMAGNFE_01547.